# Porphyrin metabolism - Citrobacter sp. CFNIH10
KEGG pathway cir00860
Organism: Citrobacter sp. CFNIH10 (Prokaryotes > Bacteria > Enterobacteria > Citrobacter)
Projected from a reference pathway through KEGG orthologs, so not all of it need apply to this organism.
Class: Metabolism > Metabolism of cofactors and vitamins

Heme biosynthesis, plants and bacteria, glutamate => heme (module M00121, complete in this genome):
Step 1: L-Glutamate => L-Glutamyl-tRNA(Glu). tRNA(Glu) + L-Glutamate + ATP <=> L-Glutamyl-tRNA(Glu) + Diphosphate + AMP (R05578, EC 6.1.1.17). Catalysed by glutamyl-tRNA synthetase: C2U53_28310.
Step 2: L-Glutamyl-tRNA(Glu) => (S)-4-Amino-5-oxopentanoate. L-Glutamyl-tRNA(Glu) + NADPH + H+ <=> (S)-4-Amino-5-oxopentanoate + tRNA(Glu) + NADP+ (R04109, EC 1.2.1.70). Catalysed by glutamyl-tRNA reductase: C2U53_23465.
Step 3: (S)-4-Amino-5-oxopentanoate => 5-Aminolevulinate. 5-Aminolevulinate <=> (S)-4-Amino-5-oxopentanoate (R02272, EC 5.4.3.8). Catalysed by glutamate-1-semialdehyde 2,1-aminomutase: hemL (C2U53_04110).
Step 4: 5-Aminolevulinate => Porphobilinogen. 2 5-Aminolevulinate <=> Porphobilinogen + 2 H2O (R00036, EC 4.2.1.24). Catalysed by porphobilinogen synthase: C2U53_15340.
Step 5: Porphobilinogen => Hydroxymethylbilane. 4 Porphobilinogen + H2O <=> Hydroxymethylbilane + 4 Ammonia (R00084, EC 2.5.1.61). Catalysed by hydroxymethylbilane synthase: C2U53_10230.
Step 6: Hydroxymethylbilane => Uroporphyrinogen III. Hydroxymethylbilane <=> Uroporphyrinogen III + H2O (R03165, EC 4.2.1.75). Catalysed by uroporphyrinogen-III synthase: C2U53_10225.
Step 7: Uroporphyrinogen III => Coproporphyrinogen III. Uroporphyrinogen III <=> Coproporphyrinogen III + 4 CO2 (R03197, EC 4.1.1.37). Catalysed by uroporphyrinogen decarboxylase: C2U53_11355.
Step 8: Coproporphyrinogen III => Protoporphyrinogen IX. Coproporphyrinogen III + Oxygen <=> Protoporphyrinogen IX + 2 CO2 + 2 H2O (R03220, EC 1.3.3.3). Catalysed by coproporphyrinogen III oxidase: C2U53_28525. Alternatively: Coproporphyrinogen III + 2 S-Adenosyl-L-methionine <=> Protoporphyrinogen IX + 2 CO2 + 2 L-Methionine + 2 5'-Deoxyadenosine (R06895, EC 1.3.98.3). Catalysed by oxygen-independent coproporphyrinogen III oxidase: hemN (C2U53_10510).
Step 9: Protoporphyrinogen IX => Protoporphyrin. Protoporphyrinogen IX + 3 Quinone <=> Protoporphyrin + 3 Hydroquinone (R09489, EC 1.3.5.3). Catalysed by menaquinone-dependent protoporphyrinogen oxidase: C2U53_10430.
Step 10: Protoporphyrin => Heme. Protoporphyrin + Fe2+ <=> Heme + 2 H+ (R00310, EC 4.98.1.1). Catalysed by protoporphyrin/coproporphyrin ferrochelatase: C2U53_16030.

Cobalamin biosynthesis, cobyrinate a,c-diamide => cobalamin (module M00122, complete in this genome):
Step 1: Cob(II)yrinate a,c diamide => Adenosyl cobyrinate a,c diamide. 2 ATP + 2 Cob(II)yrinate a,c diamide + [Reduced NADPH---hemoprotein reductase] <=> 2 Triphosphate + 2 Adenosyl cobyrinate a,c diamide + [Oxidized NADPH---hemoprotein reductase] (R12184, EC 2.5.1.17). Catalysed by cob(I)alamin adenosyltransferase: C2U53_02065; cob(I)alamin adenosyltransferase: cobO (C2U53_17205), cobO (C2U53_23155).
Step 2: Adenosyl cobyrinate a,c diamide => Adenosyl cobyrinate hexaamide. Adenosyl cobyrinate a,c diamide + 4 L-Glutamine + 4 ATP + 4 H2O <=> Adenosyl cobyrinate hexaamide + 4 L-Glutamate + 4 Orthophosphate + 4 ADP (R05225, EC 6.3.5.10). Catalysed by adenosylcobyric acid synthase: C2U53_25900.
Step 3: Adenosyl cobyrinate hexaamide => Adenosyl cobinamide. ATP + Adenosyl cobyrinate hexaamide + (R)-1-Aminopropan-2-ol <=> ADP + Orthophosphate + Adenosyl cobinamide (R07302, EC 6.3.1.10). Catalysed by adenosylcobinamide-phosphate synthase: C2U53_25975.
Step 4: Adenosyl cobinamide => Adenosyl cobinamide phosphate. Adenosyl cobinamide + ATP <=> Adenosyl cobinamide phosphate + ADP (R05221, EC 2.7.1.156). Catalysed by adenosylcobinamide kinase / adenosylcobinamide-phosphate guanylyltransferase: C2U53_25895. Alternatively: Adenosyl cobinamide + GTP <=> Adenosyl cobinamide phosphate + GDP (R06558, EC 2.7.1.156). Catalysed by adenosylcobinamide kinase / adenosylcobinamide-phosphate guanylyltransferase: C2U53_25895.
- Alternative to steps 3-4: Adenosyl cobyrinate hexaamide => Adenosyl cobinamide phosphate. Adenosyl cobyrinate hexaamide + D-1-Aminopropan-2-ol O-phosphate + ATP <=> Adenosyl cobinamide phosphate + ADP + Orthophosphate (R06529, EC 6.3.1.10). Catalysed by adenosylcobinamide-phosphate synthase: C2U53_25975.
Step 5: Adenosyl cobinamide phosphate => Adenosine-GDP-cobinamide. Adenosyl cobinamide phosphate + GTP <=> Adenosine-GDP-cobinamide + Diphosphate (R05222, EC 2.7.7.62). Catalysed by adenosylcobinamide kinase / adenosylcobinamide-phosphate guanylyltransferase: C2U53_25895.
Step 6: New starting compound: Dimethylbenzimidazole => N1-(5-Phospho-alpha-D-ribosyl)-5,6-dimethylbenzimidazole. Nicotinate D-ribonucleotide + Dimethylbenzimidazole <=> Nicotinate + N1-(5-Phospho-alpha-D-ribosyl)-5,6-dimethylbenzimidazole + H+ (R04148, EC 2.4.2.21). Catalysed by nicotinate-nucleotide--dimethylbenzimidazole phosphoribosyltransferase: cobT (C2U53_25885).
Step 7: N1-(5-Phospho-alpha-D-ribosyl)-5,6-dimethylbenzimidazole => alpha-Ribazole. N1-(5-Phospho-alpha-D-ribosyl)-5,6-dimethylbenzimidazole + H2O <=> alpha-Ribazole + Orthophosphate (R04594, EC 3.1.3.73). Catalysed by alpha-ribazole phosphatase: C2U53_16755.
Step 8: Adenosine-GDP-cobinamide + alpha-Ribazole => Cobamide coenzyme. Cobamide coenzyme + GMP <=> Adenosine-GDP-cobinamide + alpha-Ribazole (R05223, EC 2.7.8.26). Catalysed by adenosylcobinamide-GDP ribazoletransferase: C2U53_25890.

Siroheme biosynthesis, glutamyl-tRNA => siroheme (module M00846, complete in this genome):
Step 1: L-Glutamyl-tRNA(Glu) => (S)-4-Amino-5-oxopentanoate. Reaction R04109 (C2U53_23465), as in step 2 of module M00121.
Step 2: (S)-4-Amino-5-oxopentanoate => 5-Aminolevulinate. Reaction R02272 (hemL), as in step 3 of module M00121.
Step 3: 5-Aminolevulinate => Porphobilinogen. Reaction R00036 (C2U53_15340), as in step 4 of module M00121.
Step 4: Porphobilinogen => Hydroxymethylbilane. Reaction R00084 (C2U53_10230), as in step 5 of module M00121.
Step 5: Hydroxymethylbilane => Uroporphyrinogen III. Reaction R03165 (C2U53_10225), as in step 6 of module M00121.
Step 6: Uroporphyrinogen III => Precorrin 2. 2 S-Adenosyl-L-methionine + Uroporphyrinogen III <=> 2 S-Adenosyl-L-homocysteine + Precorrin 2 (R03194, EC 2.1.1.107). Catalysed by uroporphyrin-III C-methyltransferase / precorrin-2 dehydrogenase / sirohydrochlorin ferrochelatase: cobA (C2U53_07515); uroporphyrin-III C-methyltransferase: cobA (C2U53_17195); uroporphyrin-III C-methyltransferase: C2U53_10220.
Step 7: Precorrin 2 => Sirohydrochlorin. Precorrin 2 + NAD+ <=> Sirohydrochlorin + NADH + H+ (R03947, EC 1.3.1.76). Catalysed by uroporphyrin-III C-methyltransferase / precorrin-2 dehydrogenase / sirohydrochlorin ferrochelatase: cobA.
Step 8: Sirohydrochlorin => Siroheme. Siroheme + 2 H+ <=> Fe2+ + Sirohydrochlorin (R02864, EC 4.99.1.4). Catalysed by uroporphyrin-III C-methyltransferase / precorrin-2 dehydrogenase / sirohydrochlorin ferrochelatase: cobA.

Cobalamin biosynthesis, anaerobic, uroporphyrinogen III => sirohydrochlorin => cobyrinate a,c-diamide (module M00924, partly present):
Step 1: Uroporphyrinogen III => Precorrin 2. Reaction R03194 (cobA, C2U53_10220), as in step 6 of module M00846.
Step 2: Precorrin 2 => Sirohydrochlorin. Reaction R03947 (cobA), as in step 7 of module M00846.
Step 3: Sirohydrochlorin => Cobalt-sirohydrochlorin. Sirohydrochlorin + Cobalt ion <=> Cobalt-sirohydrochlorin + 2 H+ (R05807, EC 4.99.1.3). Catalysed by sirohydrochlorin cobaltochelatase: C2U53_25930.
Step 4: Cobalt-sirohydrochlorin => Cobalt-factor III. Cobalt-sirohydrochlorin + S-Adenosyl-L-methionine <=> Cobalt-factor III + S-Adenosyl-L-homocysteine (R05808, EC 2.1.1.151). Catalysed by precorrin-2/cobalt-factor-2 C20-methyltransferase: C2U53_25925.
Step 5: Cobalt-factor III => Cobalt-precorrin 4. S-Adenosyl-L-methionine + Cobalt-factor III + Reduced acceptor <=> S-Adenosyl-L-homocysteine + Cobalt-precorrin 4 + Acceptor (R11580, EC 2.1.1.272). Catalysed by precorrin-3B C17-methyltransferase / cobalt-factor III methyltransferase: cobJ (C2U53_25940).
Step 6: Cobalt-precorrin 4 => Cobalt-precorrin 5A. Cobalt-precorrin 4 + S-Adenosyl-L-methionine <=> Cobalt-precorrin 5A + S-Adenosyl-L-homocysteine (R05810, EC 2.1.1.271). Catalysed by precorrin-4/cobalt-precorrin-4 C11-methyltransferase: cbiF (C2U53_25950).
Step 7: Cobalt-precorrin 5A => Cobalt-precorrin 5B. Cobalt-precorrin 5A + H2O <=> Cobalt-precorrin 5B + Acetaldehyde (R07772, EC 3.7.1.12). Catalysed by cobalt-precorrin 5A hydrolase: C2U53_25945.
Step 8: Cobalt-precorrin 5B => Cobalt-precorrin 6. Cobalt-precorrin 5B + S-Adenosyl-L-methionine <=> Cobalt-precorrin 6 + S-Adenosyl-L-homocysteine (R07773, EC 2.1.1.195). Catalysed by cobalt-precorrin-5B (C1)-methyltransferase: cbiD (C2U53_25965).
Step 9: Cobalt-precorrin 6 => Cobalt-dihydro-precorrin 6. Cobalt-precorrin 6 + NADH + H+ <=> Cobalt-dihydro-precorrin 6 + NAD+ (R05812, EC 1.3.1.106). Catalysed by precorrin-6A/cobalt-precorrin-6A reductase: C2U53_25935.
Step 10: Cobalt-dihydro-precorrin 6 => Cobalt-precorrin 7. Cobalt-dihydro-precorrin 6 + S-Adenosyl-L-methionine <=> Cobalt-precorrin 7 + S-Adenosyl-L-homocysteine + CO2 (R07774, EC 2.1.1.196). Catalysed by cobalt-precorrin-6B (C15)-methyltransferase: C2U53_25955.
Step 11: Cobalt-precorrin 7 => Cobalt-precorrin 8. Cobalt-precorrin 7 + S-Adenosyl-L-methionine <=> Cobalt-precorrin 8 + S-Adenosyl-L-homocysteine (R07775, EC 2.1.1.289). Catalysed by cobalt-precorrin-7 (C5)-methyltransferase: C2U53_25960.
Step 12: Cobalt-precorrin 8 <=> Cobyrinate (R05814, EC 5.4.99.60). Catalysed by precorrin-8X/cobalt-precorrin-8 methylmutase: C2U53_25970.
Step 13: Cobyrinate => Cob(II)yrinate a,c diamide. Cobyrinate + 2 L-Glutamine + 2 ATP + 2 H2O <=> Cob(II)yrinate a,c diamide + 2 L-Glutamate + 2 ADP + 2 Orthophosphate (R05815, EC 6.3.5.11). Catalysed by cobyrinic acid a,c-diamide synthase: C2U53_25980.

Cobalamin biosynthesis, aerobic, uroporphyrinogen III => precorrin 2 => cobyrinate a,c-diamide (module M00925, partly present):
Step 1: Uroporphyrinogen III => Precorrin 2. Reaction R03194 (cobA, C2U53_10220), as in step 6 of module M00846.
Step 2: Precorrin 2 => Precorrin 3A. S-Adenosyl-L-methionine + Precorrin 2 <=> S-Adenosyl-L-homocysteine + Precorrin 3A + H+ (R03948, EC 2.1.1.130). Catalysed by precorrin-2/cobalt-factor-2 C20-methyltransferase: C2U53_25925.
Step 3: Precorrin 3A => Precorrin 3B. Reaction R05217. No gene is listed for this step.
Step 4: Precorrin 3B => Precorrin 4. S-Adenosyl-L-methionine + Precorrin 3B <=> S-Adenosyl-L-homocysteine + Precorrin 4 (R05180, EC 2.1.1.131). Catalysed by precorrin-3B C17-methyltransferase / cobalt-factor III methyltransferase: cobJ.
Step 5: Precorrin 4 => Precorrin 5. S-Adenosyl-L-methionine + Precorrin 4 <=> S-Adenosyl-L-homocysteine + Precorrin 5 (R05181, EC 2.1.1.133). Catalysed by precorrin-4/cobalt-precorrin-4 C11-methyltransferase: cbiF.
Step 6: Precorrin 5 => Precorrin 6X. Reaction R05219. No gene is listed for this step.
Step 7: Precorrin 6X => Precorrin 6Y. Precorrin 6Y + NADP+ <=> Precorrin 6X + NADPH + H+ (R05150, EC 1.3.1.54). Catalysed by precorrin-6A/cobalt-precorrin-6A reductase: C2U53_25935.
Step 8: Precorrin 6Y => Precorrin 8X. Reaction R05149. No gene is listed for this step.
Step 9: Precorrin 8X <=> Hydrogenobyrinate (R05177, EC 5.4.99.61). Catalysed by precorrin-8X/cobalt-precorrin-8 methylmutase: C2U53_25970.
Step 10: Hydrogenobyrinate => Hydrogenobyrinate a,c diamide. Hydrogenobyrinate + 2 L-Glutamine + 2 ATP + 2 H2O <=> Hydrogenobyrinate a,c diamide + 2 Orthophosphate + 2 L-Glutamate + 2 ADP (R05224, EC 6.3.5.9). Catalysed by cobyrinic acid a,c-diamide synthase: C2U53_25980.
Step 11: Hydrogenobyrinate a,c diamide => Cob(II)yrinate a,c diamide. Reaction R05227. No gene is listed for this step.

Further reactions:
- Coproporphyrin III => Fe-coproporphyrin III. Fe-coproporphyrin III + 2 H+ <=> Coproporphyrin III + Fe2+ (R11329, EC 4.99.1.9). Catalysed by protoporphyrin/coproporphyrin ferrochelatase: C2U53_16030.
- Cob(I)yrinate a,c diamide => Adenosyl cobyrinate a,c diamide. Cob(I)yrinate a,c diamide + ATP <=> Adenosyl cobyrinate a,c diamide + Triphosphate (R05220, EC 2.5.1.17). Catalysed by cob(I)alamin adenosyltransferase: C2U53_02065; cob(I)alamin adenosyltransferase: cobO.
- Uroporphyrinogen I => Coproporphyrinogen I. Uroporphyrinogen I <=> Coproporphyrinogen I + 4 CO2 (R04972, EC 4.1.1.37). Catalysed by uroporphyrinogen decarboxylase: C2U53_11355.
- Fe2+ => Fe3+. Oxygen + 4 Fe2+ + 4 H+ <=> 4 Fe3+ + 2 H2O (R00078, EC 1.16.3.1). Catalysed by bacterioferritin: C2U53_07325.
- Bilirubin beta-diglucuronide => D-Urobilinogen. Bilirubin beta-diglucuronide + 2 H2O + 3 Reduced acceptor <=> D-Urobilinogen + 2 D-Glucuronate + 3 Acceptor (R04979, EC 3.2.1.31). Catalysed by beta-glucuronidase: C2U53_05810.
- Heme => Heme O. Heme + H2O + trans,trans-Farnesyl diphosphate <=> Heme O + Diphosphate (R07411, EC 2.5.1.141). Catalysed by heme o synthase: C2U53_15750.
- Cob(I)alamin => Cobamide coenzyme. ATP + Cob(I)alamin <=> Triphosphate + Cobamide coenzyme (R01492, EC 2.5.1.154, 2.5.1.17). Catalysed by cob(I)alamin adenosyltransferase: C2U53_02065; ethanolamine utilization cobalamin adenosyltransferase: C2U53_28595; cob(I)alamin adenosyltransferase: cobO.
- L-Threonine => L-Threonine O-3-phosphate. L-Threonine + ATP <=> L-Threonine O-3-phosphate + ADP (R06531, EC 2.7.1.177). Catalysed by L-threonine kinase: C2U53_26095.
- L-Threonine O-3-phosphate => D-1-Aminopropan-2-ol O-phosphate. L-Threonine O-3-phosphate <=> D-1-Aminopropan-2-ol O-phosphate + CO2 (R06530, EC 4.1.1.81). Catalysed by threonine-phosphate decarboxylase: C2U53_16760.
- Cobinamide => Adenosyl cobinamide. ATP + Cobinamide <=> Triphosphate + Adenosyl cobinamide (R07268, EC 2.5.1.17). Catalysed by cob(I)alamin adenosyltransferase: C2U53_02065; cob(I)alamin adenosyltransferase: cobO.

Modules complete in this genome:
- Heme biosynthesis, plants and bacteria, glutamate => heme (M00121)
- Cobalamin biosynthesis, cobyrinate a,c-diamide => cobalamin (M00122)
- Siroheme biosynthesis, glutamyl-tRNA => siroheme (M00846)
